Skeletal Muscle ['T1(81365)'] (ACabbia/tissueModels-distance): Pyrimidine metabolism
Organism: an organism or community that the file does not name
5 reactions and 4 genes.
The model file names no subsystems; reactions are grouped by the subsystem or pathway that their identifiers have in BiGG, VMH, KEGG or MetaCyc, so a group may be only a fragment of its pathway.

1. cytidylate kinase (CMP),nuclear (CYTK1n), EC 2.7.4.14, 2.7.4.25
   ATP(4-) + CMP(2-) <-> ADP(3-) + CDP(3-)  (nucleus)
   Genes: HGNC:18170

2. deoxyuridine kinase (ATP:Deoxyuridine), mitochondrial (DURIK1m), EC 2.7.1.145, 2.7.1.21
   ATP(4-) + 2'-deoxyuridine -> ADP(3-) + dUMP(2-) + H+  (mitochondrion)
   Genes: HGNC:11831

3. dUTP diphosphatase (DUTPDPm), EC 3.6.1.-, 3.6.1.23, 3.6.1.9
   dUTP + H2O -> dUMP(2-) + H+ + diphosphate(3-)  (mitochondrion)
   Genes: HGNC:3078 or HGNC:6176

4. dUTP diphosphatase, nuclear (DUTPDPn), EC 3.6.1.-, 3.6.1.23, 3.6.1.9
   dUTP + H2O -> dUMP(2-) + H+ + diphosphate(3-)  (nucleus)
   Genes: HGNC:3078

5. thymidine kinase (ATP:thymidine) (TMDK1m), EC 2.7.1.145, 2.7.1.21
   ATP(4-) + thymidine -> ADP(3-) + dTMP(2-) + H+  (mitochondrion)
   Genes: HGNC:11831